Porphyrin metabolism in Homo sapiens
Subsystem of blankName (kaist-sbml/BtaSBML2964), a genome-scale metabolic model of Homo sapiens. It holds 22 reactions and 21 genes.

- 2-amino-3-oxoadipate + H+ → 5-aminolevulinate + CO2 in the mitochondria. MAR04657 (EC 2.3.1.37), encoded by ALAS1 or ALAS2 or CPNE7. PMID 7592562.
- 2 5-aminolevulinate → H+ + 2 H2O + porphobilinogen in the cytosol. 5-aminolevulinate hydro-lyase (adding 5-aminolevulinate and cyclizing (EC 4.2.1.24), encoded by ALAD. PMID 15144063, 2394940.
- H2O + 4 porphobilinogen → 4 H+ + hydroxymethylbilane + 4 NH3 in the cytosol. porphobilinogen:(4-[2-carboxyethyl]-3-[carboxymethyl]pyrrol-2-yl)methyltransferase (hydrolysing) (EC 2.5.1.61), encoded by HMBS. PMID 1418238.
- hydroxymethylbilane → H2O + uroporphyrinogen III in the cytosol. Hydroxymethylbilane hydro-lyase(cyclizing) (EC 4.2.1.75), encoded by UROS. PMID 3138984, 6466301, 7092213.
- 4 H+ + uroporphyrinogen III → 4 CO2 + coproporphyrinogen III in the cytosol. Uroporphyrinogen-III carboxy-lyase (EC 4.1.1.37), encoded by UROD.
- coproporphyrinogen III + 2 H+ + O2 → 2 CO2 + 2 H2O + protoporphyrinogen IX in the cytosol. Coproporphyrinogen:oxygen oxidoreductase(decarboxylating) (EC 1.3.3.3), encoded by CPOX. PMID 11248690, 16176984, 16239244.
- 3 O2 + protoporphyrinogen IX → 3 H2O2 + protoporphyrin in the cytosol. protoporphyrinogen-IX:oxygen oxidoreductase (EC 1.3.3.4), encoded by PPOX.
- coproporphyrin III + 6 H+ ⇌ coproporphyrinogen III in the cytosol. MAR04770, no gene assigned. PMID 11281297.
- 6 H+ + uroporphyrin III ⇌ uroporphyrinogen III in the cytosol. MAR04768, no gene assigned. PMID 11281297.
- 6 H+ + uroporphyrin I ⇌ uroporphyrinogen III in the cytosol. MAR04769, no gene assigned. PMID 11281297.
- H2O + uroporphyrinogen I ⇌ hydroxymethylbilane in the cytosol. MAR04771, no gene assigned.
- 3 O2 + protoporphyrinogen IX → 3 H2O2 + protoporphyrin in the mitochondria. protoporphyrinogen-IX:oxygen oxidoreductase (EC 1.3.3.4), encoded by PPOX. PMID 14535846, 16621625, 9578577.
- Fe2+ + protoporphyrin → 2 H+ + heme in the mitochondria. Ferrochelatase, Mitochondrial (EC 4.99.1.1), encoded by FECH. PMID 7983009, 11175906, 11215517, 11853551, 11947230, 1624416, 182145, 2310748, 3196293, 3702737, 406931, 6425295, 7309736, 8818224, 9712849, 9808757.
- apocytochrome-C + heme → cytochrome-C in the mitochondria. Cytochrome c apocytochrome-c-lyase (EC 4.4.1.17), encoded by HCCS.
- 4 H+ + uroporphyrinogen I → 4 CO2 + coproporphyrinogen I in the cytosol. Uroporphyrinogen I carboxy-lyase (EC 4.1.1.37), encoded by UROD. PMID 17360334.
- coproporphyrin I + 6 H+ ⇌ coproporphyrinogen I in the cytosol. MAR04773, no gene assigned. PMID 11281297.
- 4 Fe2+ + 4 H+ + O2 → 4 Fe3+ + 2 H2O in the extracellular. Fe(II):oxygen oxidoreductase (EC 1.16.3.1), encoded by CP or HPS3 or FXN or FTH1 or FTMT. PMID 16405854, 2154449, 9162052, 9722559.
- ascorbate + 2 Fe3+ → dehydroascorbic acid + 2 Fe2+ + 2 H+ in the extracellular. MAR06395 (EC 1.-.-.-), encoded by CYBRD1.
- 3 FADH2 + 2 H+ + hemoglobin + 3 O2 → biliverdin + CO + 3 FAD + Fe3+ + globin + 3 H2O in the cytosol. MAR04763 (EC 1.14.99.3), encoded by HMOX1 or HMOX2.
- biliverdin + H+ + NADH → bilirubin + NAD+ in the cytosol. Bilirubin:NAD+ oxidoreductase (EC 1.3.1.24), encoded by BLVRB or BLVRA.
- biliverdin + H+ + NADPH → bilirubin + NADP+ in the cytosol. Bilirubin:NADP+ oxidoreductase (EC 1.5.1.30, 1.3.1.24), encoded by BLVRB or BLVRA.
- globin + heme → hemoglobin in the cytosol. MAR09717, no gene assigned.